Pathway: Other glycan degradation - Limosilactobacillus reuteri subsp. reuteri JCM 1112
KEGG pathway lrf00511
Organism: Limosilactobacillus reuteri subsp. reuteri JCM 1112 (Prokaryotes > Bacteria > Bacilli > Limosilactobacillus)
The steps and any description are KEGG's general ones. This genome's genes are matched to them by orthology.
Class: Metabolism > Glycan biosynthesis and metabolism

Genes:
LAR_0276: beta-galactosidase large subunit [K01190; EC 3.2.1.23]
LAR_0277: beta-galactosidase small subunit [K01190; EC 3.2.1.23]
